SRR9220458.asm1 (Gibbons-Lab/2021_microbiome_course_data), a genome-scale metabolic model of an organism or community that the file does not name: subsystems with one or two reactions
The model file names no subsystems; reactions are grouped by the subsystem or pathway that their identifiers have in BiGG, VMH, KEGG or MetaCyc, so a group may be only a fragment of its pathway.

Alternate Carbon
- H+ + L-Lactaldehyde + NADPH <-> 1,3-Propanediol + NADP+ in the cytosol. 1,3-propanediol dehydrogenase, encoded by k141_335_19.
- D-Mannose <-> D-Glucose in the cytosol. Manose epimerase, encoded by k141_163_11.

Aromatic Acid Breakdown
- 4-Hydroxyphenylacetaldehyde + H2O + NAD+ <-> 4-Hydroxyphenylacetate + 2 H+ + NADH in the cytosol. Aldehyde dehydrogenase  4 hydroxyphenylacetaldehyde  NAD (EC 1.2.1.53), encoded by k141_64_42.

Pentose and glucuronate interconversions
- Alpha-L-Arabinan (3 subunits) + 2 H2O -> 3 L-Arabinose in the extracellular space. Alpha-N-arabinofuranosidase, encoded by k141_437_12.
- L-Arabinose + H+ + NADPH -> L Arabinitol + NADP+ in the cytosol. Arabinose reductase (EC 1.1.1.2, 1.1.1.21), encoded by k141_567_66.

Aminosugars metabolism
- N-Acetyl-D-glucosamine 6-phosphate <-> N-Acetyl-D-glucosamine 1-phosphate in the cytosol. Phosphoacetylglucosamine mutase (EC 5.4.2.3), encoded by k141_183_10.

Alternate Carbon, Butanediol Metabolism
- R Acetoin + CoA + NAD+ -> Acetaldehyde + Acetyl-CoA + H+ + NADH in the cytosol. Acetoin dehydrogenase, encoded by k141_565_56.

Vitamins & Cofactor Biosynthesis
- Adenosyl cobinamide + H2O <-> Adenosyl-cobyric acid + 1-Aminopropan-2-ol in the cytosol. MNXR85327 (EC 3.5.1.90), no gene assigned.

aminophosphonate metabolism
- 2-Aminoethylphosphonate + Pyruvate -> Phosphonoacetaldehyde + L-Alanine + H+ in the cytosol. 2 aminoethylphosphonate pyruvate transaminase (EC 2.6.1.37), encoded by k141_79_129.
- Phosphonoacetaldehyde + H2O -> Acetaldehyde + Phosphate in the cytosol. Phosphonoacetaldehyde hydrolase (EC 3.11.1.1), encoded by k141_79_129.

Amino acid metabolism: Cysteine and Methionine metabolism
- O Acetyl L homoserine + Hydrogen sulfide -> Acetate + L-Homocysteine + H+ in the cytosol. O-aceytlhomoserine thiol lyase, encoded by k141_183_2.

IMP Biosynthesis
- 5-amino-1-(5-phospho-D-ribosyl)imidazole + CO2 <-> 5-amino-1-(5-phospho-D-ribosyl)imidazole-4-carboxylate + H+ in the cytosol. Phosphoribosylaminoimidazole carboxylase (EC 4.1.1.21), encoded by k141_206_6.

Arabinogalactan biosynthesis
- D Arabinose + H+ + NADPH -> Arabl D c + NADP+ in the cytosol. ALDR, no gene assigned.
- Arabl D c + NAD+ -> H+ + NADH + D-Xylulose in the cytosol. AL4D, encoded by k141_298_17.

Stickland Reaction
- (S)-3-Methyl-2-oxopentanoate + L-Glutamate <-> 2-Oxoglutarate + L-Isoleucine in the cytosol. Branched-chain-amino-acid transaminase, encoded by k141_213_16.
- 2-Oxoglutarate + D-Alanine <-> D-Glutamate + Pyruvate in the cytosol. D-alanine transaminase (EC 2.6.1.21), encoded by k141_64_4.

Glycerolipid metabolism
- D-Glyceraldehyde + H+ + NADPH <-> Glycerol + NADP+ in the cytosol. Alcohol dehydrogenase  glycerol  NADP (EC 1.1.1.2, 1.1.1.21, 1.1.1.372, 1.1.1.72), encoded by k141_107_66 or k141_411_14 or k141_50_21 or k141_567_66.
- D-Glyceraldehyde + H2O + NAD+ -> (R)-Glycerate + 2 H+ + NADH in the cytosol. D-Glyceraldehyde dehydrogenase (EC 1.2.1.3), encoded by k141_64_42.

Alanine, aspartate and glutamate metabolism
- Acetamide + H2O -> Acetate + Ammonium in the cytosol. Acetamidase (EC 3.5.1.4), encoded by k141_81_16.

Ubiquinone and other terpenoid-quinone biosynthesis
- 2-Demethylmenaquinol 8 + S-Adenosyl-L-methionine -> S-Adenosyl-L-homocysteine + 3 H+ + Menaquinone 8 in the cytosol. AMMQLT8_2, no gene assigned.
- All-trans-Heptaprenyl diphosphate + Isopentenyl diphosphate -> All-trans-Octaprenyl diphosphate + Diphosphate in the cytosol. R05611, no gene assigned.

beta-Alanine metabolism
- L-Carnosine + H2O -> Beta-Alanine + L-Histidine in the cytosol. Nalpha-(beta-alanyl)-L-histidine hydrolase IR, encoded by k141_196_4 or k141_579_7.
- Beta-Alanine + Pyruvate <-> L-Alanine + Malonate semialdehyde in the cytosol. B alanine pyruvate aminotransferase (EC 2.6.1.18), encoded by k141_180_1.

Cofactor and Prosthetic Group Biosynthesis, Pantothenate and CoA Biosynthesis
- ATP + H+ + Pantetheine 4'-phosphate -> Dephospho-CoA + Diphosphate in the cytosol. ATP:pantetheine-4'-phosphate adenylyltransferase (EC 2.7.7.3), encoded by k141_579_10.

Alternate Carbon and Nitrogen source, Dipeptide Metabolism
- Beta Alaninamide + H2O -> Beta-Alanine + Ammonium in the cytosol. Beta Alaninamide amidohydrolase, encoded by k141_81_16.

Cell Envelope Biosynthesis, Cellulose Metabolism
- Cellobiose + H2O -> 2 D-Glucose in the periplasm. Beta glucosidase  periplasmic, encoded by k141_335_25.

ROS Detoxification
- 2 Hydrogen peroxide -> 2 H2O + O2 in the cytosol. Catalase (EC 1.11.1.21, 1.11.1.6), encoded by k141_79_9.

Cellulose Metabolism
- Cellobiose + Phosphate <-> D-Glucose 1-phosphate + D-Glucose in the cytosol. Cellobiose phosphorylase (EC 2.4.1.20), encoded by k141_183_20.

Other function
- Choline + FAD -> Betaine aldehyde + FADH2 in the cytosol. Choline dehydrogenase  FAD dependent (EC 1.1.99.1), encoded by k141_50_21.

Carbon metabolism
- Carbon monoxide + 2 Oxidized ferredoxin + H2O <-> CO2 + 2 Reduced ferredoxin + 2 H+ in the cytosol. MNXR26399, encoded by k141_159_4 and k141_400_35.

Alternate Carbon and Nitrogen source, Ectoine Metabolism
- L-2,4-Diaminobutanoate + 2-Oxoglutarate + H+ <-> L-Aspartate 4-semialdehyde + L-Glutamate in the cytosol. DABA aminotransferase, encoded by k141_180_1.

Pyrimidine Biosynthesis
- NADH + Orotate + H+ -> (S)-Dihydroorotate + NAD+ in the cytosol. Dihydoorotic acid dehydrogenase (EC 1.3.1.14), encoded by k141_206_12.

Fatty Acid Degradation
- ATP + CoA + Tetradecanoate (n-C14:0) -> AMP + Diphosphate + Tetradecanoyl-CoA (n-C14:0CoA) in the cytosol. Fatty acid  CoA ligase  tetradecanoate, encoded by k141_226_38.
- (R)-3-Hydroxybutyryl-CoA + H2O -> (R)-3-Hydroxybutanoate + CoA + H+ in the cytosol. R hydroxy acyl CoA thioesterase  C40, no gene assigned.

Methane metabolism
- Formate + NAD+ -> CO2 + NADH in the cytosol. Formate dehydrogenase (EC 1.2.1.2), encoded by k141_275_20 or k141_275_26 or k141_565_22 or (k141_275_19 and k141_275_20) or (k141_275_20 and k141_275_26).

Energy Metabolism
- Formate [periplasm] + 3 H+ [cytosol] + Menaquinone 8 [cytosol] -> CO2 [periplasm] + 2 H+ [periplasm] + Menaquinol 8 [cytosol]. Formate Dehydrogenase (menaquinone-8) (periplasm) 2 protons (EC 1.2.2.1), encoded by k141_275_20.

Phosphate and sulfur
- Flavin mononucleotide reduced C17H21N4O9P + Hexanesulfonate + O2 -> FMN C17H19N4O9P + H2O + H+ + Hexanal + Sulfite in the cytosol. FMN dependent monooxygenase  hexanesulfonate, no gene assigned.
- Flavin mononucleotide reduced C17H21N4O9P + O2 + Taurine -> Aminoacetaldehyde C2H5NO + FMN C17H19N4O9P + H2O + H+ + Sulfite in the cytosol. FMN dependent monooxygenase  taurine, no gene assigned.

One carbon pool by folate
- N1-(5-Phospho-D-ribosyl)glycinamide + H2O + 5,10-Methenyltetrahydrofolate -> N2-Formyl-N1-(5-phospho-D-ribosyl)glycinamide + 2 H+ + 5,6,7,8-Tetrahydrofolate in the cytosol. FGFT_1, encoded by k141_206_4.
- Reduced ferredoxin + 3 H+ + 5,10-Methylenetetrahydrofolate -> 5-Methyltetrahydrofolate + Oxidized ferredoxin in the cytosol. MRF, encoded by k141_535_1.

Cholesterol metabolism
- Farnesyl diphosphate + Isopentenyl diphosphate -> Geranylgeranyl diphosphate + Diphosphate in the cytosol. Farnesyltranstransferase (EC 2.5.1.29), encoded by k141_77_2 or k141_79_111.

Glucan Metabolism
- Beta-1,3/1,4-glucan (Barley, n=4, Glc beta1->3,4 Glc) + 3 H2O -> 4 D-Glucose in the cytosol. Glucan hydrolysis by beta-1,4- and beta-1,3 glucosidase, encoded by k141_160_6 or k141_335_25.
- Beta-1,3/1,4-glucan (Barley, n=6, Glc beta1->3,4 Glc) + 5 H2O -> 6 D-Glucose in the cytosol. Glucan hydrolysis by beta-1,4- and beta-1,3 glucosidase, encoded by k141_160_6 or k141_335_25.

Hydrogen production
- H+ + NADPH <-> Hydrogen + NADP+ in the cytosol. Bidirectional [NiFe] Hydrogenase (EC 1.12.1.3, 1.12.1.5), encoded by k141_102_2 and k141_275_20.

Nitrite metabolism
- 2 H+ + Hydroxylamine + NADH <-> H2O + NAD+ + Ammonium in the cytosol. Hydroxylamine reductase (EC 1.7.1.10, 1.7.99.1), encoded by k141_19_5.
- Reduced ferredoxin + 2 H+ + Nitrate -> Oxidized ferredoxin + H2O + Nitrite in the cytosol. NAR_syn_2, encoded by k141_275_20.

Teichoic acid biosynthesis
- All trans Hexaprenyl diphosphate + Isopentenyl diphosphate -> All-trans-Heptaprenyl diphosphate + Diphosphate in the cytosol. Trans-hexaprenyltranstransferase (EC 2.5.1.-), encoded by k141_79_111.

Sulfite metabolism
- Mercaptopyruvate + Sulfite -> Pyruvate + Thiosulfate in the cytosol. 3-Mercaptopyruvate:Cyanide Sulfurtransferase, no gene assigned.

Citrate cycle (TCA cycle)
- Isocitrate + NAD+ <-> 2-Oxoglutarate + CO2 + NADH in the cytosol. Isocitrate dehydrogenase (NAD) (EC 1.1.1.286, 1.1.1.41), encoded by k141_185_10.

Transport, solvent extrusion
- H+ [periplasm] + Indole [cytosol] -> H+ [cytosol] + Indole [extracellular space]. Indole transport out via proton antiport  cytosolexternal, encoded by k141_179_4.
- ATP [cytosol] + H2O [cytosol] + Phenylethyl alcohol [cytosol] -> ADP [cytosol] + H+ [cytosol] + Phenylethyl alcohol [extracellular space] + Phosphate [cytosol]. Phenylethanol extrusiont via ABC system, encoded by k141_44_3.

Lipids
- Acetyl-CoA + 17 H+ + 6 Malonyl CoA + 12 NADPH -> 6 CO2 + 7 CoA + 5 H2O + 12 NADP+ + Tetradecanoate (n-C14:0) in the cytosol. B-ketoacyl synthetase (n-C14:0) (EC 2.3.1.41), encoded by (k141_79_30 and k141_79_31 and k141_79_32) or (k141_79_30 and k141_79_31 and k141_79_32 and k141_79_34).

Fatty acid elongation
- Acetyl-CoA + 20 H+ + 7 Malonyl CoA + 14 NADPH -> 7 CO2 + 8 CoA + 6 H2O + Hexadecanoate (n-C16:0) + 14 NADP+ in the cytosol. B-ketoacyl synthetase (palmitate, n-C16:0) (EC 2.3.1.41, 2.3.1.85), encoded by k141_79_32 or (k141_79_30 and k141_79_31 and k141_79_32) or (k141_79_30 and k141_79_31 and k141_79_32 and k141_79_34).

Laminarine Metabolism
- H2O + Laminaribiose -> 2 D-Glucose in the cytosol. Laminaribiase, encoded by k141_160_6 or k141_335_25.

Lysine metabolism
- L-Lysine <-> D-Lysine in the cytosol. Lysine racemase (EC 5.1.1.5, 5.1.1.9), encoded by k141_567_96.

Membrane Metabolism
- ATP + (R)-3-Hydroxybutanoate + 2 L-Lysine + 2 NADP+ + 3.5 O2 + Octanoyl-CoA (n-C8:0CoA) + Salicylate + L-Serine -> ADP + Carboxymycobactin T (R=8 carbon, final carbon is carboxyl group) + CO2 + CoA + 5 H2O + 2 H+ + 2 NADPH + Phosphate in the cytosol. MCBTS3, encoded by k141_182_31 and k141_46_34.

Photosynthesis
- H+ + NADPH + 0.5 O2 -> H2O + NADP+ in the cytosol. Mehler reaction (EC 1.6.3.2), encoded by k141_399_44.

Cofactor and Prosthetic Group Biosynthesis, Terpenoid backbone biosynthesis
- 2-C-methyl-D-erythritol 4-phosphate + CTP + H+ -> 4-(cytidine 5'-diphospho)-2-C-methyl-D-erythritol + Diphosphate in the cytosol. 2-C-methyl-D-erythritol 4-phosphate cytidylyltransferase, encoded by k141_614_4.

Inositol Metabolism
- CoA + Malonate semialdehyde + NAD+ -> Acetyl-CoA + CO2 + NADH in the cytosol. Methylmalonate-semialdehyde dehydrogenase (malonic semialdehyde) (EC 1.2.1.18, 1.2.1.27), encoded by k141_444_12.

Mannitol Metabolism
- D-Mannitol + NAD+ -> D-Fructose + H+ + NADH in the cytosol. Mannitol dehydrogenase (fructose) (EC 1.1.1.11, 1.1.1.67), encoded by k141_444_13.
- D-Mannitol + NAD+ <-> H+ + D-Mannose + NADH in the cytosol. Mannitol dehydrogenase (EC 1.1.1.255), encoded by k141_444_13.

Cofactor biosynthesis: Folate biosynthesis
- 2 H+ + 5,10-Methylenetetrahydrofolate + NADPH -> 5-Methyltetrahydrofolate + NADP+ in the cytosol. 5, 10 methylenetetrahydrofolate reductase NADPH (EC 1.5.1.20), encoded by k141_535_1.

Channel-type facilitator
- Nitrite [cytosol] <-> Nitrite [extracellular space]. Nitrite transport, extracellular, encoded by k141_637_7.
- Zinc [extracellular space] -> Zinc [cytosol]. Cation Diffusion Facilitator (Cdf) Tcdb:2.A.4.2.3, encoded by k141_421_13 or k141_445_50 or k141_523_16 or k141_535_30.

Other
- H+ + Ammonia <-> Ammonium in the cytosol. Ammomnium proton dissociation, spontaneous (no gene).

Biomass and maintenance functions
- ATP + H2O -> ADP + H+ + Phosphate in the cytosol. Nucleoside-triphosphatase (ATP) (EC 3.6.1.15, 3.6.1.3, 3.6.1.5, 3.6.1.8, 3.6.3.1, 3.6.3.10, 3.6.3.11, 3.6.3.12, 3.6.3.14, 3.6.3.15, 3.6.3.16, 3.6.3.17, 3.6.3.18, 3.6.3.19, 3.6.3.2, 3.6.3.20, 3.6.3.21, 3.6.3.22, 3.6.3.23, 3.6.3.24, 3.6.3.25, 3.6.3.26, 3.6.3.27, 3.6.3.28, 3.6.3.29, 3.6.3.3, 3.6.3.30, 3.6.3.31, 3.6.3.32, 3.6.3.33, 3.6.3.34, 3.6.3.35, 3.6.3.36, 3.6.3.37, 3.6.3.38, 3.6.3.39, 3.6.3.4, 3.6.3.40, 3.6.3.41, 3.6.3.42, 3.6.3.43, 3.6.3.44, 3.6.3.46, 3.6.3.47, 3.6.3.48, 3.6.3.49, 3.6.3.5, 3.6.3.50, 3.6.3.51, 3.6.3.52, 3.6.3.53, 3.6.3.54, 3.6.3.6, 3.6.3.7, 3.6.3.8, 3.6.3.9, 3.6.4.1, 3.6.4.10, 3.6.4.11, 3.6.4.12, 3.6.4.13, 3.6.4.2, 3.6.4.3, 3.6.4.4, 3.6.4.5, 3.6.4.6, 3.6.4.7, 3.6.4.8, 3.6.4.9), encoded by k141_186_15 or k141_241_27 or k141_608_6.
- ATP + H2O -> ADP + H+ + Phosphate in the cytosol. ATP maintenance requirement (EC 3.6.1.15, 3.6.1.3, 3.6.1.5), no gene assigned.

ORN transport
- ATP [cytosol] + H2O [cytosol] + Ornithine [extracellular space] -> ADP [cytosol] + H+ [cytosol] + Ornithine [cytosol] + Phosphate [cytosol]. Ornithine transport via ABC system (EC 3.6.3.21), encoded by k141_158_1.

Pantothenate and CoA biosynthesis
- Beta-Alanine + ATP + (R)-Pantoate -> AMP + H+ + (R)-Pantothenate + Diphosphate in the cytosol. Pantoate---beta-alanine ligase (EC 6.3.2.1), encoded by k141_182_48.

Porphyrin and chlorophyll metabolism
- Dihydrosirohydrochlorin + NADP+ -> H+ + NADPH + Sirohydrochlorin in the cytosol. PC2DHG, encoded by k141_445_45.

Vitamin B6 metabolism
- Pyridoxamine + Pyruvate <-> L-Alanine + Pyridoxal in the cytosol. Pyridoxamine-pyruvic transaminase, no gene assigned.
- H+ + NADPH + Pyridoxal -> NADP+ + Pyridoxine in the cytosol. Pyridoxine:NADP+ 4-oxidoreductase (EC 1.1.1.65), encoded by k141_152_1.

Aromatic Compounds Degradation, Phenylacetyl CoA Catabolom
- H2O + Phenethylamine + Pyrroloquinoline-quinone -> Ammonium + Phenylacetaldehyde + Reduced pyrroloquinoline-quinone in the periplasm. Phenethylamine pqq  oxidoreductase  deaminating, no gene assigned.

Phosphonate and phosphate metabolism
- Phosphonoacetaldehyde + H2O + H+ + NAD+ -> NADH + Phosphonoacetate in the cytosol. PHHL2, encoded by k141_64_42.
- H2O + Phosphonoacetate <-> Acetate + 3 H+ + Phosphate in the cytosol. PHHL, no gene assigned.

Propanoate metabolism
- ATP + Bicarbonate + Propanoyl-CoA -> ADP + H+ + (S)-Methylmalonyl-CoA + Phosphate in the cytosol. Propionyl-CoA carboxylase (EC 6.4.1.3), encoded by k141_565_63 or (k141_294_11 and k141_565_63).

Inorganic polyphosphates metabolism
- 47 GDP + Polyphosphate 50 -> 47 GTP + Inorganic triphosphate in the cytosol. Polyphosphate utilization  GDP dependent, encoded by k141_304_28.
- 47 ATP + Inorganic triphosphate <-> 47 ADP + Polyphosphate 50 in the cytosol. Polyphosphate kinase  PolyP synthesis, encoded by k141_304_28.

CoA Biosynthesis
- D-4'-Phosphopantothenate + ATP + L-Cysteine -> N-((R)-4-Phosphopantothenoyl)-L-cysteine + AMP + H+ + Diphosphate in the cytosol. 4'-Phosphopantothenate:L-cysteine ligase (EC 6.3.2.5), encoded by k141_445_9.

Amino acid metabolism: Proline and Arginine metabolism
- 2-Oxoglutarate + O2 + L-Proline -> Trans 4 Hydroxy L proline + CO2 + Succinate in the cytosol. Prolyl 4-hydroxylase (EC 1.14.11.2), no gene assigned.

Translation
- Alpha-D-Ribose 5-phosphate + Uracil -> H2O + Pseudouridine 5 phosphate in the cytosol. Pseudouridylate synthase, encoded by k141_240_3 or k141_445_11.

Raffinose Metabolism
- H2O + Raffinose -> D-Fructose + Melibiose in the cytosol. Raffinose hydrolyzing enzyme (EC 3.2.1.26), encoded by k141_130_6 or k141_72_33.

Alternate Carbon source
- H2O + Raffinose -> D-Fructose + Melibiose in the periplasm. Raffinose hydrolase (EC 3.2.1.26), encoded by k141_130_6.

Thiamin Biosynthesis
- L-Cysteine + 1-deoxy-D-xylulose + L-Tyrosine -> 4-Hydroxy-benzyl alcohol + 4-Methyl-5-(2-hydroxyethyl)-thiazole + CO2 + H2O + 2 H+ + Ammonium + Pyruvate in the cytosol. THZSN, encoded by k141_358_26.

Tryptophan metabolism
- 2-Oxoglutarate + L-Tryptophan <-> L-Glutamate + Indolepyruvate in the cytosol. Tryptophan transaminase (EC 2.6.1.27), encoded by k141_107_79.

Aminosugar metabolism
- H2O + UDP-N-acetyl-D-glucosamine <-> N-Acetyl-D-mannosamine + H+ + UDP in the cytosol. UDP-N-acetyl-D-glucosamine 2-epimerase (Hydrolysis) (EC 3.2.1.183, 5.1.3.14, 5.1.3.7), encoded by k141_437_23.
- UDP-N-acetyl-D-glucosamine <-> UDP-N-acetyl-D-galactosamine in the cytosol. UDP-N-acetylglucosamine 4-epimerase (EC 5.1.3.2, 5.1.3.7), encoded by k141_81_17.

Amino sugar and nucleotide sugar metabolism
- H+ + NADH + UDP-N-acetyl-3-O-(1-carboxyvinyl)-D-glucosamine -> NAD+ + UDP-N-acetylmuramate in the cytosol. UAGHD, encoded by k141_638_1.

Peptidoglycan Metabolism
- Undecaprenyl-diphospho-N-acetylmuramoyl-L-alanyl-gamma-D-glutamyl-L-lysyl-D-alanyl-D-alanine + UDP-N-acetyl-D-glucosamine -> H+ + Undecaprenyl-diphospho-N-acetylmuramoyl-(N-acetylglucosamine)-L-alanyl-gamma-D-glutamyl-L-lysyl-D-alanyl-D-alanine + UDP in the cytosol. UDP-N-acetylglucosamine-N-acetylmuramyl-(pentapeptide)pyrophosphoryl-undecaprenol N-acetylglucosamine transferase (EC 2.4.1.227), no gene assigned.

UREA CYCLE
- H2O + 2 H+ + Urea -> CO2 + 2 Ammonium in the cytosol. Urease (EC 3.5.1.5), encoded by (k141_72_43 and k141_72_44) or (k141_72_38 and k141_72_39 and k141_72_40) or (k141_72_38 and k141_72_40 and k141_72_44) or (k141_72_38 and k141_72_39 and k141_72_40 and k141_72_44) or (k141_72_39 and k141_72_40 and k141_72_42 and k141_72_43 and k141_72_44).